Pathway: Vitamin B6 metabolism - Cutibacterium acnes SK137
KEGG pathway pak00750
Organism: Cutibacterium acnes SK137 (Prokaryotes > Bacteria > Actinomycetota > Cutibacterium)
Derived from the reference map by orthology, which does not show that the pathway is active here.
Class: Metabolism > Metabolism of cofactors and vitamins

## Reactions
- 2-Oxo-3-hydroxy-4-phosphobutanoate <=> O-Phospho-4-hydroxy-L-threonine. O-Phospho-4-hydroxy-L-threonine + 2-Oxoglutarate <=> 2-Oxo-3-hydroxy-4-phosphobutanoate + L-Glutamate (R05085, EC 2.6.1.52). Catalysed by phosphoserine aminotransferase: HMPREF0675_3526.
- D-Ribose 5-phosphate + D-Glyceraldehyde 3-phosphate + L-Glutamine => Pyridoxal phosphate. D-Ribose 5-phosphate + D-Glyceraldehyde 3-phosphate + L-Glutamine <=> Pyridoxal phosphate + L-Glutamate + 3 H2O + Orthophosphate (R10089, EC 4.3.3.6). Catalysed by pyridoxal 5'-phosphate synthase pdxS subunit: HMPREF0675_4023; pyridoxal 5'-phosphate synthase pdxT subunit: pdxT (HMPREF0675_4024).
- O-Phospho-4-hydroxy-L-threonine => 4-Hydroxy-L-threonine. O-Phospho-4-hydroxy-L-threonine + H2O <=> 4-Hydroxy-L-threonine + Orthophosphate (R05086, EC 4.2.3.1). Catalysed by threonine synthase: thrC (HMPREF0675_4320).
- Pyridoxine <=> Pyridoxal. Pyridoxine + NADP+ <=> Pyridoxal + NADPH + H+ (R01708, EC 1.1.1.65). Catalysed by pyridoxine 4-dehydrogenase: HMPREF0675_3614.
- Pyridoxal => Pyridoxal phosphate. ATP + Pyridoxal <=> ADP + Pyridoxal phosphate (R00174, EC 2.7.1.35). Catalysed by pyridoxine kinase: HMPREF0675_4766.
- Pyridoxine => Pyridoxine phosphate. ATP + Pyridoxine <=> ADP + Pyridoxine phosphate (R01909, EC 2.7.1.35). Catalysed by pyridoxine kinase: HMPREF0675_4766.
- Pyridoxamine => Pyridoxamine phosphate. ATP + Pyridoxamine <=> ADP + Pyridoxamine phosphate (R02493, EC 2.7.1.35). Catalysed by pyridoxine kinase: HMPREF0675_4766.

## Modules complete in this genome
- Pyridoxal phosphate biosynthesis, R5P + glyceraldehyde-3P + glutamine => pyridoxal-P (M00916)
